One subsystem of model_Tgondii_diamond (BioSystemsUM/merlinv4_paper), a genome-scale metabolic model of Toxoplasma gondii ME49: 4 reactions and 1 gene.

1. L-Valine + 2-Oxoglutarate <=> 3-Methyl-2-oxobutanoic acid + L-Glutamate, EC 2.6.1.42, 2.6.1.6
   2-Oxoglutarate + L-Valine <-> L-Glutamate + 3-Methyl-2-oxobutanoic acid  (inside)
   Genes: TGME49_297850

2. L-Leucine + 2-Oxoglutarate <=> 4-Methyl-2-oxopentanoate + L-Glutamate, EC 2.6.1.42, 2.6.1.67, 2.6.1.6
   L-Leucine + 2-Oxoglutarate <-> L-Glutamate + 4-Methyl-2-oxopentanoate  (inside)
   Genes: TGME49_297850

3. L-Isoleucine + 2-Oxoglutarate <=> (S)-3-Methyl-2-oxopentanoic acid + L-Glutamate, EC 2.6.1.42
   L-Isoleucine + 2-Oxoglutarate <-> L-Glutamate + (S)-3-Methyl-2-oxopentanoic acid  (inside)
   Genes: TGME49_297850

4. 4-Methyl-2-oxopentanoate + CO2 <=> (2S)-2-Isopropyl-3-oxosuccinate, EC 1.1.1.85
   4-Methyl-2-oxopentanoate + CO2 <-> (2S)-2-Isopropyl-3-oxosuccinate  (inside)

Subsystem: Valine, leucine and isoleucine biosynthesis